Carotenoid biosynthesis in an organism or community that the file does not name
Subsystem of Ltho_harm (saranicolesousa/S4WC), a genome-scale metabolic model of an organism or community that the file does not name. It holds 6 reactions.
The model file names no subsystems; reactions are grouped by the subsystem or pathway that their identifiers have in BiGG, VMH, KEGG or MetaCyc, so a group may be only a fragment of its pathway.

- 2 ferricytochrome c + 15-cis-phytoene -> 2 ferrocytochrome c + all-trans-phytofluene in the cytosol. 15-cis-phytoene:acceptor oxidoreductase (1.3.99.28|1.3.99.29|1.3.99.30|1.3.99.31), no gene assigned.
- 2 ferricytochrome c + all-trans-phytofluene -> 2 ferrocytochrome c + all-trans-zeta-carotene in the cytosol. 15-cis-phytoene:acceptor oxidoreductase (1.3.99.28|1.3.99.29|1.3.99.30|1.3.99.31|1.3.5.5), no gene assigned.
- 2 ferricytochrome c + all-trans-zeta-carotene -> 2 ferrocytochrome c + neurosporene in the cytosol. zeta-Carotene, hydrogen-donor:oxygen oxidoreductase (1.3.5.6|1.3.99.26|1.3.99.28|1.3.99.30|1.3.99.31), no gene assigned.
- 2 ferricytochrome c + neurosporene -> lycopene + 2 ferrocytochrome c in the cytosol. Neurosporene, hydrogen-donor:oxygen oxidoreductase (1.3.5.6|1.3.99.26|1.3.99.30|1.3.99.31), no gene assigned.
- lycopene -> gamma-carotene in the cytosol. carotenoid beta-end group lyase (decyclizing) (5.5.1.19), no gene assigned.
- gamma-carotene -> beta-Carotene in the cytosol. carotenoid beta-end group lyase (decyclizing) (5.5.1.19), no gene assigned.